Cardiolipin Biosynthesis CL(16:1(9Z)/18:1(9Z)/14:0/16:1(9Z)) (SMP0672276)

Organism: Escherichia coli O6:H1 (strain CFT073 / ATCC 700928 / UPEC)
Category: Metabolite Pathway / Metabolic
Propagated by homology from SMP0641491

Summary:
Phospholipids are membrane components in E. coli. The major phospholipids of E. coli are phosphatidylethanolamine, phosphatidylglycerol, and cardiolipin. All phospholipids contain sn-glycerol-3-phosphate esterified with fatty acids at the sn-1 and sn-2 positions. The reaction starts from a glycerone phosphate (dihydroxyacetone phosphate) produced in glycolysis. The glycerone phosphate is transformed into an sn-glycerol 3-phosphate (glycerol 3 phosphate) by NADPH-driven glycerol-3-phosphate dehydrogenase. sn-Glycerol 3-phosphate is transformed to a 1-acyl-sn-glycerol 3-phosphate (lysophosphatidic acid). This can be achieved by an sn-glycerol-3-phosphate acyltransferase that interacts either with a long-chain acyl-CoA or with an acyl-[acp]. The 1-acyl-sn-glycerol 3-phosphate is transformed into a 1,2-diacyl-sn-glycerol 3-phosphate (phosphatidic acid) through a 1-acylglycerol-3-phosphate O-acyltransferase. This compound is then converted into a CPD-diacylglycerol through a CTP phosphatidate cytididyltransferase. CPD-diacylglycerol can be transformed either into an L-1-phosphatidylserine or an L-1-phosphatidylglycerol-phosphate through a phosphatidylserine synthase or a phosphatidylglycerophosphate synthase, respectively. The L-1-phosphatidylserine transforms into L-1-phosphatidylethanolamine through a phosphatidylserine decarboxylase. On the other hand, L-1-phosphatidylglycerol-phosphate gets transformed into an L-1-phosphatidyl-glycerol through a phosphatidylglycerophosphatase. These 2 products combine to produce a cardiolipin and an ethanolamine. The L-1 phosphatidyl-glycerol can also interact with cardiolipin synthase resulting in a glycerol and a cardiolipin.

References:
PMID 8041620, PMID 9278503, PMID 16738553, PMID 10074094, PMID 6251087, PMID 6997313, PMID 1557036, PMID 2995358